One subsystem of Path2Models BMID000000140442, a genome-scale metabolic model of Bifidobacterium bifidum (strain S17): 4 reactions and 3 genes.
The model assigns no subsystems; reactions are grouped by the KEGG pathway of their KEGG reaction, so a group may be only a fragment of its pathway. Arrows are two-way because the pipeline did not curate directions.

1. MNXR17586_i, EC 3.2.1.35
   H2O + MNXM9283 <-> N-Acetylgalactosamine + MNXM9321  (intracellular)
   Genes: BBIF_1461

2. MNXR60523_i, EC 3.2.1.35
   H2O + MNXM7898 <-> MNXM9321 + N-Acetylgalactosamine 4-sulfate  (intracellular)
   Genes: BBIF_1461

3. R07809_c, EC 3.2.1.52
   H2O + MNXM9280 <-> N-acetyl-D-galactosamine + MNXM9325  (intracellular)
   Genes: BBIF_1382 or BBIF_1476

4. R07810_c, EC 3.2.1.52
   H2O + MNXM7904 <-> N-acetyl-D-galactosamine + MNXM9325  (intracellular)
   Genes: BBIF_1382 or BBIF_1476

Subsystem: Glycosaminoglycan degradation